Lipoic acid metabolism in Rickettsia prowazekii str. NMRC Madrid E
Subsystem of Path2Models BMID000000142757, a genome-scale metabolic model of Rickettsia prowazekii str. NMRC Madrid E. It holds 4 reactions and 2 genes.
The model assigns no subsystems; reactions are grouped by the KEGG pathway of their KEGG reaction, so a group may be only a fragment of its pathway. Arrows are two-way because the pipeline did not curate directions.

1. protein N6-(octanoyl)lysine:sulfur sulfurtransferase, EC 2.8.1.8
   2 5'-deoxyadenosine + 2 L-methionine zwitterion + a [lipoyl-carrier protein] N6-lipoyl-L-lysine <=> 2 S-adenosyl-L-methionine + Protein N6-(octanoyl)lysine + 2 a sulfur acceptor  (intracellular)
   Genes: H374_3060

2. octanoyl-[acp]:protein N6-octanoyltransferase, EC 2.3.1.181
   apoprotein + octanoyl-[acyl-carrier protein] <=> Protein N6-(octanoyl)lysine + holo-[acyl-carrier protein]  (intracellular)
   Genes: H374_1640

3. lipoyl-[acp]:protein N6-lipoyltransferase, EC 2.3.1.181
   holo-[acyl-carrier protein] + a [lipoyl-carrier protein] N6-lipoyl-L-lysine <=> Lipoyl-[acp] + apoprotein  (intracellular)
   Genes: H374_1640

4. octanoyl-[acp]:sulfur sulfurtransferase, EC 2.8.1.8
   2 5'-deoxyadenosine + 2 L-methionine zwitterion + Lipoyl-[acp] <=> 2 S-adenosyl-L-methionine + 2 a sulfur acceptor + octanoyl-[acyl-carrier protein]  (intracellular)
   Genes: H374_3060

Genes: H374_3060, H374_1640